modelKMX_Amylase (edkerk/pcSecYeastSpecies): Transport (part 17 of 102)
Organism: an organism or community that the file does not name
21476 reactions and 269 genes.
The model file names no subsystems; reactions are grouped by the subsystem or pathway that their identifiers have in BiGG, VMH, KEGG or MetaCyc, so a group may be only a fragment of its pathway.

- 2 H2O[endoplasmic reticulum] + KLMA_40337_OG_M1_M9_misf_G2 [endoplasmic reticulum] => 2 D-mannose [endoplasmic reticulum] + KLMA_40337_OG_M1_M9_misf_G3 [endoplasmic reticulum]. KLMA_40337_OG_M1_M9_ERNG_FL_NG_Htm1p_Pdi1P complex ER demanosylation, no gene assigned.
- 210 H2O[endoplasmic reticulum] + 210 ATP [endoplasmic reticulum] + KLMA_40337_OG_M1_M9_misf2 [endoplasmic reticulum] => 210 H+[endoplasmic reticulum] + 210 phosphate [endoplasmic reticulum] + 210 ADP [endoplasmic reticulum] + KLMA_40337_OG_M1_M9_misfolding_acc [endoplasmic reticulum]. KLMA 40337 OG M1 M9 cycle accumulation sec acc kar2p complex, no gene assigned.
- 4 H2O[endoplasmic reticulum] + KLMA_40343_OG_M1_G3M9 [endoplasmic reticulum] => 4 D-glucose[endoplasmic reticulum] + KLMA_40343_OG_M1_G2M9 [endoplasmic reticulum]. KLMA_40343_OG_M1_ERNG_FLI_NG_Cwh41p_complex ER Glycan trimming I, no gene assigned.
- 4 H2O[endoplasmic reticulum] + KLMA_40343_OG_M1_G2M9 [endoplasmic reticulum] => 4 D-glucose[endoplasmic reticulum] + KLMA_40343_OG_M1_G1M9 [endoplasmic reticulum]. KLMA_40343_OG_M1_ERNG_FLII_NG_Rot2p_complex ER Glycan trimming II, no gene assigned.
- 4 H2O[endoplasmic reticulum] + KLMA_40343_OG_M1_G1M9 [endoplasmic reticulum] => 4 D-glucose[endoplasmic reticulum] + KLMA_40343_OG_M1_M9 [endoplasmic reticulum]. KLMA_40343_OG_M1_ERNG_FLIII_NG_Rot2p_complex ER Glycan trimming III, no gene assigned.
- 4 H2O[endoplasmic reticulum] + KLMA_40343_OG_M1_M9 [endoplasmic reticulum] => 4 D-mannose [endoplasmic reticulum] + KLMA_40343_OG_M1_M8 [endoplasmic reticulum]. KLMA_40343_OG_M1_ERNG_FLIV_NG_Mns1p_complex ER demanosylation I, no gene assigned.
- H2O[endoplasmic reticulum] + GTP [endoplasmic reticulum] + KLMA_40343_OG_M1_M8 [endoplasmic reticulum] => H+[endoplasmic reticulum] + GDP [endoplasmic reticulum] + phosphate [endoplasmic reticulum] + KLMA_40343_OG_M1_M8_COP_coated [endoplasmic reticulum]. KLMA_40343_OG_M1_M8_s_COPII_normal_ERGL1A_sec_Sec12p_Sar1p_Sec23p_Sec24p_Erv29p_Bet1p_Bos1p_complex Pre budding complex forming for soluble proteins, no gene assigned.
- KLMA_40343_OG_M1_M8_COP_coated [endoplasmic reticulum] => KLMA 40343 OG M1 M8 COP coated [cytoplasm]. KLMA_40343_OG_M1_M8_COPII_common_ERGLA_Sec12p_Sar1p_Sec23p_Sec24p_Erv29p COPII formation, no gene assigned.
- H2O [cytoplasm] + GTP [cytoplasm] + KLMA 40343 OG M1 M8 COP coated [cytoplasm] => H+ [cytoplasm] + phosphate [cytoplasm] + GDP [cytoplasm] + KLMA 40343 OG M1 M8[Golgi] [Golgi]. KLMA_40343_OG_M1_M8_COPII_common_ERGLA_Ypt1p_Uso1p_bug1p_Bet3p_Bet5p_Trs20p_Trs23p_Trs31p_Trs33p COPII fusion, no gene assigned.
- 7 H2O[endoplasmic reticulum] + 7 ATP [endoplasmic reticulum] + KLMA_40343_OG_M1_M9 [endoplasmic reticulum] => 7 H+[endoplasmic reticulum] + 7 phosphate [endoplasmic reticulum] + 7 ADP [endoplasmic reticulum] + KLMA_40343_OG_M1_M9_misf [endoplasmic reticulum]. KLMA 40343 OG M1 M9 ERAD misfold sec Kar2p complex, no gene assigned.
- 4 H2O[endoplasmic reticulum] + KLMA_40343_OG_M1_M9_misf_G1 [endoplasmic reticulum] => 4 D-mannose [endoplasmic reticulum] + KLMA_40343_OG_M1_M9_misf_G2 [endoplasmic reticulum]. KLMA_40343_OG_M1_M9_ER demanosylation_s_ERAD3A_sec_Mns1p_complex, no gene assigned.
- 4 H2O[endoplasmic reticulum] + KLMA_40343_OG_M1_M9_misf_G2 [endoplasmic reticulum] => 4 D-mannose [endoplasmic reticulum] + KLMA_40343_OG_M1_M9_misf_G3 [endoplasmic reticulum]. KLMA_40343_OG_M1_M9_ERNG_FL_NG_Htm1p_Pdi1P complex ER demanosylation, no gene assigned.
- 70 H2O[endoplasmic reticulum] + 70 ATP [endoplasmic reticulum] + KLMA_40343_OG_M1_M9_misf2 [endoplasmic reticulum] => 70 H+[endoplasmic reticulum] + 70 phosphate [endoplasmic reticulum] + 70 ADP [endoplasmic reticulum] + KLMA_40343_OG_M1_M9_misfolding_acc [endoplasmic reticulum]. KLMA 40343 OG M1 M9 cycle accumulation sec acc kar2p complex, no gene assigned.
- 2 H2O[endoplasmic reticulum] + KLMA_40359_OG_M1_G3M9 [endoplasmic reticulum] => 2 D-glucose[endoplasmic reticulum] + KLMA_40359_OG_M1_G2M9 [endoplasmic reticulum]. KLMA_40359_OG_M1_ERNG_FLI_NG_Cwh41p_complex ER Glycan trimming I, no gene assigned.
- 2 H2O[endoplasmic reticulum] + KLMA_40359_OG_M1_G2M9 [endoplasmic reticulum] => 2 D-glucose[endoplasmic reticulum] + KLMA_40359_OG_M1_G1M9 [endoplasmic reticulum]. KLMA_40359_OG_M1_ERNG_FLII_NG_Rot2p_complex ER Glycan trimming II, no gene assigned.
- 2 H2O[endoplasmic reticulum] + KLMA_40359_OG_M1_G1M9 [endoplasmic reticulum] => 2 D-glucose[endoplasmic reticulum] + KLMA_40359_OG_M1_M9 [endoplasmic reticulum]. KLMA_40359_OG_M1_ERNG_FLIII_NG_Rot2p_complex ER Glycan trimming III, no gene assigned.
- 2 H2O[endoplasmic reticulum] + KLMA_40359_OG_M1_M9 [endoplasmic reticulum] => 2 D-mannose [endoplasmic reticulum] + KLMA_40359_OG_M1_M8 [endoplasmic reticulum]. KLMA_40359_OG_M1_ERNG_FLIV_NG_Mns1p_complex ER demanosylation I, no gene assigned.
- H2O[endoplasmic reticulum] + GTP [endoplasmic reticulum] + KLMA_40359_OG_M1_M8 [endoplasmic reticulum] => H+[endoplasmic reticulum] + GDP [endoplasmic reticulum] + phosphate [endoplasmic reticulum] + KLMA_40359_OG_M1_M8_COP_coated [endoplasmic reticulum]. KLMA_40359_OG_M1_M8_s_COPII_normal_ERGL1A_sec_Sec12p_Sar1p_Sec23p_Sec24p_Erv29p_Bet1p_Bos1p_complex Pre budding complex forming for soluble proteins, no gene assigned.
- KLMA_40359_OG_M1_M8_COP_coated [endoplasmic reticulum] => KLMA 40359 OG M1 M8 COP coated [cytoplasm]. KLMA_40359_OG_M1_M8_COPII_common_ERGLA_Sec12p_Sar1p_Sec23p_Sec24p_Erv29p COPII formation, no gene assigned.
- H2O [cytoplasm] + GTP [cytoplasm] + KLMA 40359 OG M1 M8 COP coated [cytoplasm] => H+ [cytoplasm] + phosphate [cytoplasm] + GDP [cytoplasm] + KLMA 40359 OG M1 M8[Golgi] [Golgi]. KLMA_40359_OG_M1_M8_COPII_common_ERGLA_Ypt1p_Uso1p_bug1p_Bet3p_Bet5p_Trs20p_Trs23p_Trs31p_Trs33p COPII fusion, no gene assigned.
- 10 H2O[endoplasmic reticulum] + 10 ATP [endoplasmic reticulum] + KLMA_40359_OG_M1_M9 [endoplasmic reticulum] => 10 H+[endoplasmic reticulum] + 10 phosphate [endoplasmic reticulum] + 10 ADP [endoplasmic reticulum] + KLMA_40359_OG_M1_M9_misf [endoplasmic reticulum]. KLMA 40359 OG M1 M9 ERAD misfold sec Kar2p complex, no gene assigned.
- 2 H2O[endoplasmic reticulum] + KLMA_40359_OG_M1_M9_misf_G1 [endoplasmic reticulum] => 2 D-mannose [endoplasmic reticulum] + KLMA_40359_OG_M1_M9_misf_G2 [endoplasmic reticulum]. KLMA_40359_OG_M1_M9_ER demanosylation_s_ERAD3A_sec_Mns1p_complex, no gene assigned.
- 2 H2O[endoplasmic reticulum] + KLMA_40359_OG_M1_M9_misf_G2 [endoplasmic reticulum] => 2 D-mannose [endoplasmic reticulum] + KLMA_40359_OG_M1_M9_misf_G3 [endoplasmic reticulum]. KLMA_40359_OG_M1_M9_ERNG_FL_NG_Htm1p_Pdi1P complex ER demanosylation, no gene assigned.
- 100 H2O[endoplasmic reticulum] + 100 ATP [endoplasmic reticulum] + KLMA_40359_OG_M1_M9_misf2 [endoplasmic reticulum] => 100 H+[endoplasmic reticulum] + 100 phosphate [endoplasmic reticulum] + 100 ADP [endoplasmic reticulum] + KLMA_40359_OG_M1_M9_misfolding_acc [endoplasmic reticulum]. KLMA 40359 OG M1 M9 cycle accumulation sec acc kar2p complex, no gene assigned.
- 11 H2O[endoplasmic reticulum] + 11 ATP [endoplasmic reticulum] + KLMA_40361_OG_M1 [endoplasmic reticulum] => 11 H+[endoplasmic reticulum] + 11 phosphate [endoplasmic reticulum] + 11 ADP [endoplasmic reticulum] + KLMA_40361_OG_M1_misf [endoplasmic reticulum]. KLMA 40361 OG M1 ERAD misfold sec Kar2p complex, no gene assigned.
- 110 H2O[endoplasmic reticulum] + 110 ATP [endoplasmic reticulum] + KLMA_40361_OG_M1_misf2 [endoplasmic reticulum] => 110 H+[endoplasmic reticulum] + 110 phosphate [endoplasmic reticulum] + 110 ADP [endoplasmic reticulum] + KLMA_40361_OG_M1_misfolding_acc [endoplasmic reticulum]. KLMA 40361 OG M1 cycle accumulation sec acc kar2p complex, no gene assigned.
- H2O[endoplasmic reticulum] + GTP [endoplasmic reticulum] + KLMA_40361_OG_M1 [endoplasmic reticulum] => H+[endoplasmic reticulum] + GDP [endoplasmic reticulum] + phosphate [endoplasmic reticulum] + KLMA_40361_OG_M1_COP_coated [endoplasmic reticulum]. KLMA_40361_OG_M1_COPII_TransM_ERGL1B_sec_Sec12p_Sar1p_Sec23p_Sec24p_Bet1p_Bos1p_complex Pre budding complex forming for soluble proteins, no gene assigned.
- KLMA_40361_OG_M1_COP_coated [endoplasmic reticulum] => KLMA 40361 OG M1 COP coated [cytoplasm]. KLMA_40361_OG_M1_COPII_common_ERGLA_Sec12p_Sar1p_Sec23p_Sec24p_Erv29p COPII formation, no gene assigned.
- H2O [cytoplasm] + GTP [cytoplasm] + KLMA 40361 OG M1 COP coated [cytoplasm] => H+ [cytoplasm] + phosphate [cytoplasm] + GDP [cytoplasm] + KLMA 40361 OG M1[Golgi] [Golgi]. KLMA_40361_OG_M1_COPII_common_ERGLA_Ypt1p_Uso1p_bug1p_Bet3p_Bet5p_Trs20p_Trs23p_Trs31p_Trs33p COPII fusion, no gene assigned.
- 9.3 H2O[endoplasmic reticulum] + 9.3 ATP [endoplasmic reticulum] + KLMA_40368 [endoplasmic reticulum] => 9.3 H+[endoplasmic reticulum] + 9.3 phosphate [endoplasmic reticulum] + 9.3 ADP [endoplasmic reticulum] + KLMA_40368_Kar2ATPcplx [endoplasmic reticulum]. KLMA_40368_DSB_PDI_BIP_NEFS_complex Formation of folding complex with Kar2ATP and disulfide bond formation, no gene assigned.
- H2O[endoplasmic reticulum] + KLMA_40368_DSB_OG_M1_G3M9 [endoplasmic reticulum] => D-glucose[endoplasmic reticulum] + KLMA_40368_DSB_OG_M1_G2M9 [endoplasmic reticulum]. KLMA_40368_DSB_OG_M1_ERNG_FLI_NG_Cwh41p_complex ER Glycan trimming I, no gene assigned.
- H2O[endoplasmic reticulum] + KLMA_40368_DSB_OG_M1_G2M9 [endoplasmic reticulum] => D-glucose[endoplasmic reticulum] + KLMA_40368_DSB_OG_M1_G1M9 [endoplasmic reticulum]. KLMA_40368_DSB_OG_M1_ERNG_FLII_NG_Rot2p_complex ER Glycan trimming II, no gene assigned.
- H2O[endoplasmic reticulum] + KLMA_40368_DSB_OG_M1_G1M9 [endoplasmic reticulum] => D-glucose[endoplasmic reticulum] + KLMA_40368_DSB_OG_M1_M9 [endoplasmic reticulum]. KLMA_40368_DSB_OG_M1_ERNG_FLIII_NG_Rot2p_complex ER Glycan trimming III, no gene assigned.
- H2O[endoplasmic reticulum] + KLMA_40368_DSB_OG_M1_M9 [endoplasmic reticulum] => D-mannose [endoplasmic reticulum] + KLMA_40368_DSB_OG_M1_M8 [endoplasmic reticulum]. KLMA_40368_DSB_OG_M1_ERNG_FLIV_NG_Mns1p_complex ER demanosylation I, no gene assigned.
- H2O[endoplasmic reticulum] + GTP [endoplasmic reticulum] + KLMA_40368_DSB_OG_M1_M8 [endoplasmic reticulum] => H+[endoplasmic reticulum] + GDP [endoplasmic reticulum] + phosphate [endoplasmic reticulum] + KLMA_40368_DSB_OG_M1_M8_COP_coated [endoplasmic reticulum]. KLMA_40368_DSB_OG_M1_M8_s_COPII_normal_ERGL1A_sec_Sec12p_Sar1p_Sec23p_Sec24p_Erv29p_Bet1p_Bos1p_complex Pre budding complex forming for soluble proteins, no gene assigned.
- KLMA_40368_DSB_OG_M1_M8_COP_coated [endoplasmic reticulum] => KLMA 40368 DSB OG M1 M8 COP coated [cytoplasm]. KLMA_40368_DSB_OG_M1_M8_COPII_common_ERGLA_Sec12p_Sar1p_Sec23p_Sec24p_Erv29p COPII formation, no gene assigned.
- H2O [cytoplasm] + GTP [cytoplasm] + KLMA 40368 DSB OG M1 M8 COP coated [cytoplasm] => H+ [cytoplasm] + phosphate [cytoplasm] + GDP [cytoplasm] + KLMA 40368 DSB OG M1 M8[Golgi] [Golgi]. KLMA_40368_DSB_OG_M1_M8_COPII_common_ERGLA_Ypt1p_Uso1p_bug1p_Bet3p_Bet5p_Trs20p_Trs23p_Trs31p_Trs33p COPII fusion, no gene assigned.
- 9 H2O[endoplasmic reticulum] + 9 ATP [endoplasmic reticulum] + KLMA_40368_DSB_OG_M1_M9 [endoplasmic reticulum] => 9 H+[endoplasmic reticulum] + 9 phosphate [endoplasmic reticulum] + 9 ADP [endoplasmic reticulum] + KLMA_40368_DSB_OG_M1_M9_misf [endoplasmic reticulum]. KLMA 40368 DSB OG M1 M9 ERAD misfold sec Kar2p complex, no gene assigned.
- 2 glutathione [endoplasmic reticulum] + KLMA_40368_DSB_OG_M1_M9_misf [endoplasmic reticulum] => 2 H+[endoplasmic reticulum] + glutathione disulfide [endoplasmic reticulum] + KLMA_40368_DSB_OG_M1_M9_misf_G1 [endoplasmic reticulum]. KLMA 40368 DSB OG M1 M9 ERAD2A sec Pdi1p complex, no gene assigned.
- H2O[endoplasmic reticulum] + KLMA_40368_DSB_OG_M1_M9_misf_G1 [endoplasmic reticulum] => D-mannose [endoplasmic reticulum] + KLMA_40368_DSB_OG_M1_M9_misf_G2 [endoplasmic reticulum]. KLMA_40368_DSB_OG_M1_M9_ER demanosylation_s_ERAD3A_sec_Mns1p_complex, no gene assigned.
- H2O[endoplasmic reticulum] + KLMA_40368_DSB_OG_M1_M9_misf_G2 [endoplasmic reticulum] => D-mannose [endoplasmic reticulum] + KLMA_40368_DSB_OG_M1_M9_misf_G3 [endoplasmic reticulum]. KLMA_40368_DSB_OG_M1_M9_ERNG_FL_NG_Htm1p_Pdi1P complex ER demanosylation, no gene assigned.
- 10 oxygen[endoplasmic reticulum] + 20 glutathione [endoplasmic reticulum] + KLMA_40368_DSB_OG_M1_M9_misf [endoplasmic reticulum] => 10 glutathione disulfide [endoplasmic reticulum] + 10 hydrogen peroxide [endoplasmic reticulum] + KLMA_40368_DSB_OG_M1_M9_misf2 [endoplasmic reticulum]. KLMA 40368 DSB OG M1 M9 cycle accumulation sec pdi1p ero1p complex, no gene assigned.
- 90 H2O[endoplasmic reticulum] + 90 ATP [endoplasmic reticulum] + KLMA_40368_DSB_OG_M1_M9_misf2 [endoplasmic reticulum] => 90 H+[endoplasmic reticulum] + 90 phosphate [endoplasmic reticulum] + 90 ADP [endoplasmic reticulum] + KLMA_40368_DSB_OG_M1_M9_misfolding_acc [endoplasmic reticulum]. KLMA 40368 DSB OG M1 M9 cycle accumulation sec acc kar2p complex, no gene assigned.
- 3 H2O[endoplasmic reticulum] + KLMA_40391_G3M9 [endoplasmic reticulum] => 3 D-glucose[endoplasmic reticulum] + KLMA_40391_G2M9 [endoplasmic reticulum]. KLMA_40391_ERNG_FLI_NG_Cwh41p_complex ER Glycan trimming I, no gene assigned.
- 3 H2O[endoplasmic reticulum] + KLMA_40391_G2M9 [endoplasmic reticulum] => 3 D-glucose[endoplasmic reticulum] + KLMA_40391_G1M9 [endoplasmic reticulum]. KLMA_40391_ERNG_FLII_NG_Rot2p_complex ER Glycan trimming II, no gene assigned.
- 3 H2O[endoplasmic reticulum] + KLMA_40391_G1M9 [endoplasmic reticulum] => 3 D-glucose[endoplasmic reticulum] + KLMA_40391_M9 [endoplasmic reticulum]. KLMA_40391_ERNG_FLIII_NG_Rot2p_complex ER Glycan trimming III, no gene assigned.
- 3 H2O[endoplasmic reticulum] + KLMA_40391_M9 [endoplasmic reticulum] => 3 D-mannose [endoplasmic reticulum] + KLMA_40391_M8 [endoplasmic reticulum]. KLMA_40391_ERNG_FLIV_NG_Mns1p_complex ER demanosylation I, no gene assigned.
- H2O[endoplasmic reticulum] + GTP [endoplasmic reticulum] + KLMA_40391_M8 [endoplasmic reticulum] => H+[endoplasmic reticulum] + GDP [endoplasmic reticulum] + phosphate [endoplasmic reticulum] + KLMA_40391_M8_COP_coated [endoplasmic reticulum]. KLMA_40391_M8_s_COPII_normal_ERGL1A_sec_Sec12p_Sar1p_Sec23p_Sec24p_Erv29p_Bet1p_Bos1p_complex Pre budding complex forming for soluble proteins, no gene assigned.
- KLMA_40391_M8_COP_coated [endoplasmic reticulum] => KLMA 40391 M8 COP coated [cytoplasm]. KLMA_40391_M8_COPII_common_ERGLA_Sec12p_Sar1p_Sec23p_Sec24p_Erv29p COPII formation, no gene assigned.
- H2O [cytoplasm] + GTP [cytoplasm] + KLMA 40391 M8 COP coated [cytoplasm] => H+ [cytoplasm] + phosphate [cytoplasm] + GDP [cytoplasm] + KLMA 40391 M8[Golgi] [Golgi]. KLMA_40391_M8_COPII_common_ERGLA_Ypt1p_Uso1p_bug1p_Bet3p_Bet5p_Trs20p_Trs23p_Trs31p_Trs33p COPII fusion, no gene assigned.
- 9 H2O[endoplasmic reticulum] + 9 ATP [endoplasmic reticulum] + KLMA_40391_M9 [endoplasmic reticulum] => 9 H+[endoplasmic reticulum] + 9 phosphate [endoplasmic reticulum] + 9 ADP [endoplasmic reticulum] + KLMA_40391_M9_misf [endoplasmic reticulum]. KLMA 40391 M9 ERAD misfold sec Kar2p complex, no gene assigned.
- 3 H2O[endoplasmic reticulum] + KLMA_40391_M9_misf_G1 [endoplasmic reticulum] => 3 D-mannose [endoplasmic reticulum] + KLMA_40391_M9_misf_G2 [endoplasmic reticulum]. KLMA_40391_M9_ER demanosylation_s_ERAD3A_sec_Mns1p_complex, no gene assigned.
- 3 H2O[endoplasmic reticulum] + KLMA_40391_M9_misf_G2 [endoplasmic reticulum] => 3 D-mannose [endoplasmic reticulum] + KLMA_40391_M9_misf_G3 [endoplasmic reticulum]. KLMA_40391_M9_ERNG_FL_NG_Htm1p_Pdi1P complex ER demanosylation, no gene assigned.
- hexacosanoyl-CoA [endoplasmic reticulum] + KLMA_40471_GPI_G3 [endoplasmic reticulum] => H+[endoplasmic reticulum] + coenzyme A[endoplasmic reticulum] + KLMA_40471_GPI_G4 [endoplasmic reticulum]. KLMA_40471_GPI_C26 saturated acyl chain is transferred to the sn-2 position_Gup1p, no gene assigned.
- ceramide-3(C26) [endoplasmic reticulum] + KLMA_40471_GPI_G4 [endoplasmic reticulum] => 1,2-diacyl-sn-glycerol[endoplasmic reticulum] + KLMA_40471_GPI_G5 [endoplasmic reticulum]. KLMA_40471_GPI_the lipid moiety is further changed to ceramide consisting of PHS with a hydroxy-C26 fatty acid_Cwh43p_Gpi7p_Mcd4p_complex, no gene assigned.
- H2O[endoplasmic reticulum] + KLMA_40471_GPI_G5 [endoplasmic reticulum] => O-phosphoethanolamine [endoplasmic reticulum] + KLMA_40471_GPI_G6 [endoplasmic reticulum]. KLMA_40471_GPI_removes a PEtN on the second mannose_Ted1p, no gene assigned.
- hexacosanoyl-CoA [endoplasmic reticulum] + KLMA_40539_GPI_G3 [endoplasmic reticulum] => H+[endoplasmic reticulum] + coenzyme A[endoplasmic reticulum] + KLMA_40539_GPI_G4 [endoplasmic reticulum]. KLMA_40539_GPI_C26 saturated acyl chain is transferred to the sn-2 position_Gup1p, no gene assigned.
- ceramide-3(C26) [endoplasmic reticulum] + KLMA_40539_GPI_G4 [endoplasmic reticulum] => 1,2-diacyl-sn-glycerol[endoplasmic reticulum] + KLMA_40539_GPI_G5 [endoplasmic reticulum]. KLMA_40539_GPI_the lipid moiety is further changed to ceramide consisting of PHS with a hydroxy-C26 fatty acid_Cwh43p_Gpi7p_Mcd4p_complex, no gene assigned.
- H2O[endoplasmic reticulum] + KLMA_40539_GPI_G5 [endoplasmic reticulum] => O-phosphoethanolamine [endoplasmic reticulum] + KLMA_40539_GPI_G6 [endoplasmic reticulum]. KLMA_40539_GPI_removes a PEtN on the second mannose_Ted1p, no gene assigned.
- hexacosanoyl-CoA [endoplasmic reticulum] + KLMA_50637_GPI_G3 [endoplasmic reticulum] => H+[endoplasmic reticulum] + coenzyme A[endoplasmic reticulum] + KLMA_50637_GPI_G4 [endoplasmic reticulum]. KLMA_50637_GPI_C26 saturated acyl chain is transferred to the sn-2 position_Gup1p, no gene assigned.
- ceramide-3(C26) [endoplasmic reticulum] + KLMA_50637_GPI_G4 [endoplasmic reticulum] => 1,2-diacyl-sn-glycerol[endoplasmic reticulum] + KLMA_50637_GPI_G5 [endoplasmic reticulum]. KLMA_50637_GPI_the lipid moiety is further changed to ceramide consisting of PHS with a hydroxy-C26 fatty acid_Cwh43p_Gpi7p_Mcd4p_complex, no gene assigned.
- H2O[endoplasmic reticulum] + KLMA_50637_GPI_G5 [endoplasmic reticulum] => O-phosphoethanolamine [endoplasmic reticulum] + KLMA_50637_GPI_G6 [endoplasmic reticulum]. KLMA_50637_GPI_removes a PEtN on the second mannose_Ted1p, no gene assigned.
- hexacosanoyl-CoA [endoplasmic reticulum] + KLMA_60037_GPI_G3 [endoplasmic reticulum] => H+[endoplasmic reticulum] + coenzyme A[endoplasmic reticulum] + KLMA_60037_GPI_G4 [endoplasmic reticulum]. KLMA_60037_GPI_C26 saturated acyl chain is transferred to the sn-2 position_Gup1p, no gene assigned.
- ceramide-3(C26) [endoplasmic reticulum] + KLMA_60037_GPI_G4 [endoplasmic reticulum] => 1,2-diacyl-sn-glycerol[endoplasmic reticulum] + KLMA_60037_GPI_G5 [endoplasmic reticulum]. KLMA_60037_GPI_the lipid moiety is further changed to ceramide consisting of PHS with a hydroxy-C26 fatty acid_Cwh43p_Gpi7p_Mcd4p_complex, no gene assigned.
- H2O[endoplasmic reticulum] + KLMA_60037_GPI_G5 [endoplasmic reticulum] => O-phosphoethanolamine [endoplasmic reticulum] + KLMA_60037_GPI_G6 [endoplasmic reticulum]. KLMA_60037_GPI_removes a PEtN on the second mannose_Ted1p, no gene assigned.
- hexacosanoyl-CoA [endoplasmic reticulum] + KLMA_60281_GPI_G3 [endoplasmic reticulum] => H+[endoplasmic reticulum] + coenzyme A[endoplasmic reticulum] + KLMA_60281_GPI_G4 [endoplasmic reticulum]. KLMA_60281_GPI_C26 saturated acyl chain is transferred to the sn-2 position_Gup1p, no gene assigned.
- ceramide-3(C26) [endoplasmic reticulum] + KLMA_60281_GPI_G4 [endoplasmic reticulum] => 1,2-diacyl-sn-glycerol[endoplasmic reticulum] + KLMA_60281_GPI_G5 [endoplasmic reticulum]. KLMA_60281_GPI_the lipid moiety is further changed to ceramide consisting of PHS with a hydroxy-C26 fatty acid_Cwh43p_Gpi7p_Mcd4p_complex, no gene assigned.
- H2O[endoplasmic reticulum] + KLMA_60281_GPI_G5 [endoplasmic reticulum] => O-phosphoethanolamine [endoplasmic reticulum] + KLMA_60281_GPI_G6 [endoplasmic reticulum]. KLMA_60281_GPI_removes a PEtN on the second mannose_Ted1p, no gene assigned.
- hexacosanoyl-CoA [endoplasmic reticulum] + KLMA_60419_GPI_G3 [endoplasmic reticulum] => H+[endoplasmic reticulum] + coenzyme A[endoplasmic reticulum] + KLMA_60419_GPI_G4 [endoplasmic reticulum]. KLMA_60419_GPI_C26 saturated acyl chain is transferred to the sn-2 position_Gup1p, no gene assigned.
- ceramide-3(C26) [endoplasmic reticulum] + KLMA_60419_GPI_G4 [endoplasmic reticulum] => 1,2-diacyl-sn-glycerol[endoplasmic reticulum] + KLMA_60419_GPI_G5 [endoplasmic reticulum]. KLMA_60419_GPI_the lipid moiety is further changed to ceramide consisting of PHS with a hydroxy-C26 fatty acid_Cwh43p_Gpi7p_Mcd4p_complex, no gene assigned.
- H2O[endoplasmic reticulum] + KLMA_60419_GPI_G5 [endoplasmic reticulum] => O-phosphoethanolamine [endoplasmic reticulum] + KLMA_60419_GPI_G6 [endoplasmic reticulum]. KLMA_60419_GPI_removes a PEtN on the second mannose_Ted1p, no gene assigned.
- hexacosanoyl-CoA [endoplasmic reticulum] + KLMA_70218_GPI_G3 [endoplasmic reticulum] => H+[endoplasmic reticulum] + coenzyme A[endoplasmic reticulum] + KLMA_70218_GPI_G4 [endoplasmic reticulum]. KLMA_70218_GPI_C26 saturated acyl chain is transferred to the sn-2 position_Gup1p, no gene assigned.
- ceramide-3(C26) [endoplasmic reticulum] + KLMA_70218_GPI_G4 [endoplasmic reticulum] => 1,2-diacyl-sn-glycerol[endoplasmic reticulum] + KLMA_70218_GPI_G5 [endoplasmic reticulum]. KLMA_70218_GPI_the lipid moiety is further changed to ceramide consisting of PHS with a hydroxy-C26 fatty acid_Cwh43p_Gpi7p_Mcd4p_complex, no gene assigned.
- H2O[endoplasmic reticulum] + KLMA_70218_GPI_G5 [endoplasmic reticulum] => O-phosphoethanolamine [endoplasmic reticulum] + KLMA_70218_GPI_G6 [endoplasmic reticulum]. KLMA_70218_GPI_removes a PEtN on the second mannose_Ted1p, no gene assigned.
- hexacosanoyl-CoA [endoplasmic reticulum] + KLMA_80122_GPI_G3 [endoplasmic reticulum] => H+[endoplasmic reticulum] + coenzyme A[endoplasmic reticulum] + KLMA_80122_GPI_G4 [endoplasmic reticulum]. KLMA_80122_GPI_C26 saturated acyl chain is transferred to the sn-2 position_Gup1p, no gene assigned.
- ceramide-3(C26) [endoplasmic reticulum] + KLMA_80122_GPI_G4 [endoplasmic reticulum] => 1,2-diacyl-sn-glycerol[endoplasmic reticulum] + KLMA_80122_GPI_G5 [endoplasmic reticulum]. KLMA_80122_GPI_the lipid moiety is further changed to ceramide consisting of PHS with a hydroxy-C26 fatty acid_Cwh43p_Gpi7p_Mcd4p_complex, no gene assigned.
- H2O[endoplasmic reticulum] + KLMA_80122_GPI_G5 [endoplasmic reticulum] => O-phosphoethanolamine [endoplasmic reticulum] + KLMA_80122_GPI_G6 [endoplasmic reticulum]. KLMA_80122_GPI_removes a PEtN on the second mannose_Ted1p, no gene assigned.
- hexacosanoyl-CoA [endoplasmic reticulum] + KLMA_80235_GPI_G3 [endoplasmic reticulum] => H+[endoplasmic reticulum] + coenzyme A[endoplasmic reticulum] + KLMA_80235_GPI_G4 [endoplasmic reticulum]. KLMA_80235_GPI_C26 saturated acyl chain is transferred to the sn-2 position_Gup1p, no gene assigned.
- ceramide-3(C26) [endoplasmic reticulum] + KLMA_80235_GPI_G4 [endoplasmic reticulum] => 1,2-diacyl-sn-glycerol[endoplasmic reticulum] + KLMA_80235_GPI_G5 [endoplasmic reticulum]. KLMA_80235_GPI_the lipid moiety is further changed to ceramide consisting of PHS with a hydroxy-C26 fatty acid_Cwh43p_Gpi7p_Mcd4p_complex, no gene assigned.
- H2O[endoplasmic reticulum] + KLMA_80235_GPI_G5 [endoplasmic reticulum] => O-phosphoethanolamine [endoplasmic reticulum] + KLMA_80235_GPI_G6 [endoplasmic reticulum]. KLMA_80235_GPI_removes a PEtN on the second mannose_Ted1p, no gene assigned.
- hexacosanoyl-CoA [endoplasmic reticulum] + KLMA_80337_GPI_G3 [endoplasmic reticulum] => H+[endoplasmic reticulum] + coenzyme A[endoplasmic reticulum] + KLMA_80337_GPI_G4 [endoplasmic reticulum]. KLMA_80337_GPI_C26 saturated acyl chain is transferred to the sn-2 position_Gup1p, no gene assigned.
- ceramide-3(C26) [endoplasmic reticulum] + KLMA_80337_GPI_G4 [endoplasmic reticulum] => 1,2-diacyl-sn-glycerol[endoplasmic reticulum] + KLMA_80337_GPI_G5 [endoplasmic reticulum]. KLMA_80337_GPI_the lipid moiety is further changed to ceramide consisting of PHS with a hydroxy-C26 fatty acid_Cwh43p_Gpi7p_Mcd4p_complex, no gene assigned.
- H2O[endoplasmic reticulum] + KLMA_80337_GPI_G5 [endoplasmic reticulum] => O-phosphoethanolamine [endoplasmic reticulum] + KLMA_80337_GPI_G6 [endoplasmic reticulum]. KLMA_80337_GPI_removes a PEtN on the second mannose_Ted1p, no gene assigned.
- hexacosanoyl-CoA [endoplasmic reticulum] + KLMA_50394_GPI_G3 [endoplasmic reticulum] => H+[endoplasmic reticulum] + coenzyme A[endoplasmic reticulum] + KLMA_50394_GPI_G4 [endoplasmic reticulum]. KLMA_50394_GPI_C26 saturated acyl chain is transferred to the sn-2 position_Gup1p, no gene assigned.
- ceramide-3(C26) [endoplasmic reticulum] + KLMA_50394_GPI_G4 [endoplasmic reticulum] => 1,2-diacyl-sn-glycerol[endoplasmic reticulum] + KLMA_50394_GPI_G5 [endoplasmic reticulum]. KLMA_50394_GPI_the lipid moiety is further changed to ceramide consisting of PHS with a hydroxy-C26 fatty acid_Cwh43p_Gpi7p_Mcd4p_complex, no gene assigned.
- H2O[endoplasmic reticulum] + KLMA_50394_GPI_G5 [endoplasmic reticulum] => O-phosphoethanolamine [endoplasmic reticulum] + KLMA_50394_GPI_G6 [endoplasmic reticulum]. KLMA_50394_GPI_removes a PEtN on the second mannose_Ted1p, no gene assigned.
- hexacosanoyl-CoA [endoplasmic reticulum] + KLMA_80362_GPI_G3 [endoplasmic reticulum] => H+[endoplasmic reticulum] + coenzyme A[endoplasmic reticulum] + KLMA_80362_GPI_G4 [endoplasmic reticulum]. KLMA_80362_GPI_C26 saturated acyl chain is transferred to the sn-2 position_Gup1p, no gene assigned.
- ceramide-3(C26) [endoplasmic reticulum] + KLMA_80362_GPI_G4 [endoplasmic reticulum] => 1,2-diacyl-sn-glycerol[endoplasmic reticulum] + KLMA_80362_GPI_G5 [endoplasmic reticulum]. KLMA_80362_GPI_the lipid moiety is further changed to ceramide consisting of PHS with a hydroxy-C26 fatty acid_Cwh43p_Gpi7p_Mcd4p_complex, no gene assigned.
- H2O[endoplasmic reticulum] + KLMA_80362_GPI_G5 [endoplasmic reticulum] => O-phosphoethanolamine [endoplasmic reticulum] + KLMA_80362_GPI_G6 [endoplasmic reticulum]. KLMA_80362_GPI_removes a PEtN on the second mannose_Ted1p, no gene assigned.
- hexacosanoyl-CoA [endoplasmic reticulum] + KLMA_30116_GPI_G3 [endoplasmic reticulum] => H+[endoplasmic reticulum] + coenzyme A[endoplasmic reticulum] + KLMA_30116_GPI_G4 [endoplasmic reticulum]. KLMA_30116_GPI_C26 saturated acyl chain is transferred to the sn-2 position_Gup1p, no gene assigned.
- ceramide-3(C26) [endoplasmic reticulum] + KLMA_30116_GPI_G4 [endoplasmic reticulum] => 1,2-diacyl-sn-glycerol[endoplasmic reticulum] + KLMA_30116_GPI_G5 [endoplasmic reticulum]. KLMA_30116_GPI_the lipid moiety is further changed to ceramide consisting of PHS with a hydroxy-C26 fatty acid_Cwh43p_Gpi7p_Mcd4p_complex, no gene assigned.
- H2O[endoplasmic reticulum] + KLMA_30116_GPI_G5 [endoplasmic reticulum] => O-phosphoethanolamine [endoplasmic reticulum] + KLMA_30116_GPI_G6 [endoplasmic reticulum]. KLMA_30116_GPI_removes a PEtN on the second mannose_Ted1p, no gene assigned.
- 0.0394632 hexacosanoyl-CoA [endoplasmic reticulum] + dummyER_DSB_GPI_G3 [endoplasmic reticulum] => 0.0394632 H+[endoplasmic reticulum] + 0.0394632 coenzyme A[endoplasmic reticulum] + dummyER_DSB_GPI_G4 [endoplasmic reticulum]. dummyER_DSB_GPI_C26 saturated acyl chain is transferred to the sn-2 position_Gup1p, no gene assigned.
- 0.0394632 ceramide-3(C26) [endoplasmic reticulum] + dummyER_DSB_GPI_G4 [endoplasmic reticulum] => 0.0394632 1,2-diacyl-sn-glycerol[endoplasmic reticulum] + dummyER_DSB_GPI_G5 [endoplasmic reticulum]. dummyER_DSB_GPI_the lipid moiety is further changed to ceramide consisting of PHS with a hydroxy-C26 fatty acid_Cwh43p_Gpi7p_Mcd4p_complex, no gene assigned.
- 0.0394632 H2O[endoplasmic reticulum] + dummyER_DSB_GPI_G5 [endoplasmic reticulum] => 0.0394632 O-phosphoethanolamine [endoplasmic reticulum] + dummyER_DSB_GPI_G6 [endoplasmic reticulum]. dummyER_DSB_GPI_removes a PEtN on the second mannose_Ted1p, no gene assigned.
- 2 glutathione [endoplasmic reticulum] + KLMA_40509_DSB_OG_M1_M9_misf [endoplasmic reticulum] => 2 H+[endoplasmic reticulum] + glutathione disulfide [endoplasmic reticulum] + KLMA_40509_DSB_OG_M1_M9_misf_G1 [endoplasmic reticulum]. KLMA 40509 DSB OG M1 M9 ERAD2A sec Pdi1p complex, no gene assigned.
- 4 H2O[endoplasmic reticulum] + KLMA_40509_DSB_OG_M1_M9_misf_G1 [endoplasmic reticulum] => 4 D-mannose [endoplasmic reticulum] + KLMA_40509_DSB_OG_M1_M9_misf_G2 [endoplasmic reticulum]. KLMA_40509_DSB_OG_M1_M9_ER demanosylation_s_ERAD3A_sec_Mns1p_complex, no gene assigned.
- 4 H2O[endoplasmic reticulum] + KLMA_40509_DSB_OG_M1_M9_misf_G2 [endoplasmic reticulum] => 4 D-mannose [endoplasmic reticulum] + KLMA_40509_DSB_OG_M1_M9_misf_G3 [endoplasmic reticulum]. KLMA_40509_DSB_OG_M1_M9_ERNG_FL_NG_Htm1p_Pdi1P complex ER demanosylation, no gene assigned.
- 10 oxygen[endoplasmic reticulum] + 20 glutathione [endoplasmic reticulum] + KLMA_40509_DSB_OG_M1_M9_misf [endoplasmic reticulum] => 10 glutathione disulfide [endoplasmic reticulum] + 10 hydrogen peroxide [endoplasmic reticulum] + KLMA_40509_DSB_OG_M1_M9_misf2 [endoplasmic reticulum]. KLMA 40509 DSB OG M1 M9 cycle accumulation sec pdi1p ero1p complex, no gene assigned.
- 140 H2O[endoplasmic reticulum] + 140 ATP [endoplasmic reticulum] + KLMA_40509_DSB_OG_M1_M9_misf2 [endoplasmic reticulum] => 140 H+[endoplasmic reticulum] + 140 phosphate [endoplasmic reticulum] + 140 ADP [endoplasmic reticulum] + KLMA_40509_DSB_OG_M1_M9_misfolding_acc [endoplasmic reticulum]. KLMA 40509 DSB OG M1 M9 cycle accumulation sec acc kar2p complex, no gene assigned.
- 2 glutathione [endoplasmic reticulum] + KLMA_60077_DSB_misf [endoplasmic reticulum] => 2 H+[endoplasmic reticulum] + glutathione disulfide [endoplasmic reticulum] + KLMA_60077_DSB_misf_G1 [endoplasmic reticulum]. KLMA 60077 DSB ERAD2A sec Pdi1p complex, no gene assigned.
- 10 oxygen[endoplasmic reticulum] + 20 glutathione [endoplasmic reticulum] + KLMA_60077_DSB_misf [endoplasmic reticulum] => 10 glutathione disulfide [endoplasmic reticulum] + 10 hydrogen peroxide [endoplasmic reticulum] + KLMA_60077_DSB_misf2 [endoplasmic reticulum]. KLMA 60077 DSB cycle accumulation sec pdi1p ero1p complex, no gene assigned.
- 30 H2O[endoplasmic reticulum] + 30 ATP [endoplasmic reticulum] + KLMA_60077_DSB_misf2 [endoplasmic reticulum] => 30 H+[endoplasmic reticulum] + 30 phosphate [endoplasmic reticulum] + 30 ADP [endoplasmic reticulum] + KLMA_60077_DSB_misfolding_acc [endoplasmic reticulum]. KLMA 60077 DSB cycle accumulation sec acc kar2p complex, no gene assigned.
- 2 glutathione [endoplasmic reticulum] + KLMA_60420_DSB_misf [endoplasmic reticulum] => 2 H+[endoplasmic reticulum] + glutathione disulfide [endoplasmic reticulum] + KLMA_60420_DSB_misf_G1 [endoplasmic reticulum]. KLMA 60420 DSB ERAD2A sec Pdi1p complex, no gene assigned.
- 10 oxygen[endoplasmic reticulum] + 20 glutathione [endoplasmic reticulum] + KLMA_60420_DSB_misf [endoplasmic reticulum] => 10 glutathione disulfide [endoplasmic reticulum] + 10 hydrogen peroxide [endoplasmic reticulum] + KLMA_60420_DSB_misf2 [endoplasmic reticulum]. KLMA 60420 DSB cycle accumulation sec pdi1p ero1p complex, no gene assigned.
- 120 H2O[endoplasmic reticulum] + 120 ATP [endoplasmic reticulum] + KLMA_60420_DSB_misf2 [endoplasmic reticulum] => 120 H+[endoplasmic reticulum] + 120 phosphate [endoplasmic reticulum] + 120 ADP [endoplasmic reticulum] + KLMA_60420_DSB_misfolding_acc [endoplasmic reticulum]. KLMA 60420 DSB cycle accumulation sec acc kar2p complex, no gene assigned.
- 2 glutathione [endoplasmic reticulum] + KLMA_10049_DSB_M9_misf [endoplasmic reticulum] => 2 H+[endoplasmic reticulum] + glutathione disulfide [endoplasmic reticulum] + KLMA_10049_DSB_M9_misf_G1 [endoplasmic reticulum]. KLMA 10049 DSB M9 ERAD2A sec Pdi1p complex, no gene assigned.
- H2O[endoplasmic reticulum] + KLMA_10049_DSB_M9_misf_G1 [endoplasmic reticulum] => D-mannose [endoplasmic reticulum] + KLMA_10049_DSB_M9_misf_G2 [endoplasmic reticulum]. KLMA_10049_DSB_M9_ER demanosylation_s_ERAD3A_sec_Mns1p_complex, no gene assigned.
- H2O[endoplasmic reticulum] + KLMA_10049_DSB_M9_misf_G2 [endoplasmic reticulum] => D-mannose [endoplasmic reticulum] + KLMA_10049_DSB_M9_misf_G3 [endoplasmic reticulum]. KLMA_10049_DSB_M9_ERNG_FL_NG_Htm1p_Pdi1P complex ER demanosylation, no gene assigned.
- 10 oxygen[endoplasmic reticulum] + 20 glutathione [endoplasmic reticulum] + KLMA_10049_DSB_M9_misf [endoplasmic reticulum] => 10 glutathione disulfide [endoplasmic reticulum] + 10 hydrogen peroxide [endoplasmic reticulum] + KLMA_10049_DSB_M9_misf2 [endoplasmic reticulum]. KLMA 10049 DSB M9 cycle accumulation sec pdi1p ero1p complex, no gene assigned.
- 130 H2O[endoplasmic reticulum] + 130 ATP [endoplasmic reticulum] + KLMA_10049_DSB_M9_misf2 [endoplasmic reticulum] => 130 H+[endoplasmic reticulum] + 130 phosphate [endoplasmic reticulum] + 130 ADP [endoplasmic reticulum] + KLMA_10049_DSB_M9_misfolding_acc [endoplasmic reticulum]. KLMA 10049 DSB M9 cycle accumulation sec acc kar2p complex, no gene assigned.
- 2 glutathione [endoplasmic reticulum] + KLMA_20667_DSB_M9_misf [endoplasmic reticulum] => 2 H+[endoplasmic reticulum] + glutathione disulfide [endoplasmic reticulum] + KLMA_20667_DSB_M9_misf_G1 [endoplasmic reticulum]. KLMA 20667 DSB M9 ERAD2A sec Pdi1p complex, no gene assigned.
- 5 H2O[endoplasmic reticulum] + KLMA_20667_DSB_M9_misf_G1 [endoplasmic reticulum] => 5 D-mannose [endoplasmic reticulum] + KLMA_20667_DSB_M9_misf_G2 [endoplasmic reticulum]. KLMA_20667_DSB_M9_ER demanosylation_s_ERAD3A_sec_Mns1p_complex, no gene assigned.
- 5 H2O[endoplasmic reticulum] + KLMA_20667_DSB_M9_misf_G2 [endoplasmic reticulum] => 5 D-mannose [endoplasmic reticulum] + KLMA_20667_DSB_M9_misf_G3 [endoplasmic reticulum]. KLMA_20667_DSB_M9_ERNG_FL_NG_Htm1p_Pdi1P complex ER demanosylation, no gene assigned.
- 10 oxygen[endoplasmic reticulum] + 20 glutathione [endoplasmic reticulum] + KLMA_20667_DSB_M9_misf [endoplasmic reticulum] => 10 glutathione disulfide [endoplasmic reticulum] + 10 hydrogen peroxide [endoplasmic reticulum] + KLMA_20667_DSB_M9_misf2 [endoplasmic reticulum]. KLMA 20667 DSB M9 cycle accumulation sec pdi1p ero1p complex, no gene assigned.
- 140 H2O[endoplasmic reticulum] + 140 ATP [endoplasmic reticulum] + KLMA_20667_DSB_M9_misf2 [endoplasmic reticulum] => 140 H+[endoplasmic reticulum] + 140 phosphate [endoplasmic reticulum] + 140 ADP [endoplasmic reticulum] + KLMA_20667_DSB_M9_misfolding_acc [endoplasmic reticulum]. KLMA 20667 DSB M9 cycle accumulation sec acc kar2p complex, no gene assigned.
- 4 glutathione [endoplasmic reticulum] + KLMA_70117_DSB_misf [endoplasmic reticulum] => 4 H+[endoplasmic reticulum] + 2 glutathione disulfide [endoplasmic reticulum] + KLMA_70117_DSB_misf_G1 [endoplasmic reticulum]. KLMA 70117 DSB ERAD2A sec Pdi1p complex, no gene assigned.
- 20 oxygen[endoplasmic reticulum] + 40 glutathione [endoplasmic reticulum] + KLMA_70117_DSB_misf [endoplasmic reticulum] => 20 glutathione disulfide [endoplasmic reticulum] + 20 hydrogen peroxide [endoplasmic reticulum] + KLMA_70117_DSB_misf2 [endoplasmic reticulum]. KLMA 70117 DSB cycle accumulation sec pdi1p ero1p complex, no gene assigned.
- 50 H2O[endoplasmic reticulum] + 50 ATP [endoplasmic reticulum] + KLMA_70117_DSB_misf2 [endoplasmic reticulum] => 50 H+[endoplasmic reticulum] + 50 phosphate [endoplasmic reticulum] + 50 ADP [endoplasmic reticulum] + KLMA_70117_DSB_misfolding_acc [endoplasmic reticulum]. KLMA 70117 DSB cycle accumulation sec acc kar2p complex, no gene assigned.
- 6 glutathione [endoplasmic reticulum] + KLMA_70367_DSB_OG_M1_M9_misf [endoplasmic reticulum] => 6 H+[endoplasmic reticulum] + 3 glutathione disulfide [endoplasmic reticulum] + KLMA_70367_DSB_OG_M1_M9_misf_G1 [endoplasmic reticulum]. KLMA 70367 DSB OG M1 M9 ERAD2A sec Pdi1p complex, no gene assigned.
- 4 H2O[endoplasmic reticulum] + KLMA_70367_DSB_OG_M1_M9_misf_G1 [endoplasmic reticulum] => 4 D-mannose [endoplasmic reticulum] + KLMA_70367_DSB_OG_M1_M9_misf_G2 [endoplasmic reticulum]. KLMA_70367_DSB_OG_M1_M9_ER demanosylation_s_ERAD3A_sec_Mns1p_complex, no gene assigned.
- 4 H2O[endoplasmic reticulum] + KLMA_70367_DSB_OG_M1_M9_misf_G2 [endoplasmic reticulum] => 4 D-mannose [endoplasmic reticulum] + KLMA_70367_DSB_OG_M1_M9_misf_G3 [endoplasmic reticulum]. KLMA_70367_DSB_OG_M1_M9_ERNG_FL_NG_Htm1p_Pdi1P complex ER demanosylation, no gene assigned.
- 30 oxygen[endoplasmic reticulum] + 60 glutathione [endoplasmic reticulum] + KLMA_70367_DSB_OG_M1_M9_misf [endoplasmic reticulum] => 30 glutathione disulfide [endoplasmic reticulum] + 30 hydrogen peroxide [endoplasmic reticulum] + KLMA_70367_DSB_OG_M1_M9_misf2 [endoplasmic reticulum]. KLMA 70367 DSB OG M1 M9 cycle accumulation sec pdi1p ero1p complex, no gene assigned.
- 110 H2O[endoplasmic reticulum] + 110 ATP [endoplasmic reticulum] + KLMA_70367_DSB_OG_M1_M9_misf2 [endoplasmic reticulum] => 110 H+[endoplasmic reticulum] + 110 phosphate [endoplasmic reticulum] + 110 ADP [endoplasmic reticulum] + KLMA_70367_DSB_OG_M1_M9_misfolding_acc [endoplasmic reticulum]. KLMA 70367 DSB OG M1 M9 cycle accumulation sec acc kar2p complex, no gene assigned.
- 0.0420575 glutathione [endoplasmic reticulum] + dummyER_DSB_GPI_G6_OG_M1_M9_misf [endoplasmic reticulum] => 0.0420575 H+[endoplasmic reticulum] + 0.0210287 glutathione disulfide [endoplasmic reticulum] + dummyER_DSB_GPI_G6_OG_M1_M9_misf_G1 [endoplasmic reticulum]. dummyER DSB GPI G6 OG M1 M9 ERAD2A sec Pdi1p complex, no gene assigned.
- 0.332226 H2O[endoplasmic reticulum] + dummyER_DSB_GPI_G6_OG_M1_M9_misf_G1 [endoplasmic reticulum] => 0.332226 D-mannose [endoplasmic reticulum] + dummyER_DSB_GPI_G6_OG_M1_M9_misf_G2 [endoplasmic reticulum]. dummyER_DSB_GPI_G6_OG_M1_M9_ER demanosylation_s_ERAD3A_sec_Mns1p_complex, no gene assigned.